# Metabolic pathways - Colias croceus (clouded yellow) (part 6 of 9)
KEGG pathway ccrc01100
Organism: Colias croceus (clouded yellow) (Eukaryotes > Animals > Insects > Lepidoptera)
Genes are placed on KEGG's reference pathway by orthology. The organism may not use every step.

[Further reactions]
L-erythro-4-Hydroxyglutamate <=> L-1-Pyrroline-3-hydroxy-5-carboxylate. L-1-Pyrroline-3-hydroxy-5-carboxylate + NADP+ + 2 H2O <=> L-erythro-4-Hydroxyglutamate + NADPH + H+ (R04445, EC 1.2.1.88). Catalysed by 1-pyrroline-5-carboxylate dehydrogenase: P5CDh1.
L-erythro-4-Hydroxyglutamate <=> L-4-Hydroxyglutamate semialdehyde. L-erythro-4-Hydroxyglutamate + NADH + H+ <=> L-4-Hydroxyglutamate semialdehyde + NAD+ + H2O (R05051, EC 1.2.1.88). Catalysed by 1-pyrroline-5-carboxylate dehydrogenase: P5CDh1.
L-Serine + Glyoxylate <=> Glycine + Hydroxypyruvate. L-Serine + Pyruvate <=> Hydroxypyruvate + L-Alanine (R00585, EC 2.6.1.51). Catalysed by alanine-glyoxylate transaminase / serine-glyoxylate transaminase / serine-pyruvate transaminase: Agxt.
Pyridoxine <=> Pyridoxine phosphate. ATP + Pyridoxine <=> ADP + Pyridoxine phosphate (R01909, EC 2.7.1.35). Catalysed by pyridoxine kinase: Pdxk (123695984).
Hydroxypyruvate <=> 2-Hydroxy-3-oxopropanoate (R01394, EC 5.3.1.22). Catalysed by hydroxypyruvate isomerase: Gip (123700721).
Glycine <=> L-2-Amino-3-oxobutanoic acid. Acetyl-CoA + Glycine <=> CoA + L-2-Amino-3-oxobutanoic acid (R00371, EC 2.3.1.29). Catalysed by glycine C-acetyltransferase: Gcat (123699380).
Glycine <=> L-Threonine. L-Threonine <=> Glycine + Acetaldehyde (R00751, EC 4.1.2.48). Catalysed by threonine aldolase: 123695733.
L-Threonine <=> L-2-Amino-3-oxobutanoic acid. L-Threonine + NAD+ <=> L-2-Amino-3-oxobutanoic acid + NADH + H+ (R01465, EC 1.1.1.103). Catalysed by threonine 3-dehydrogenase: Tdh (123706304).
D-Aspartate <=> Oxaloacetate. D-Aspartate + H2O + Oxygen <=> Oxaloacetate + Ammonia + Hydrogen peroxide (R00359, EC 1.4.3.1). Catalysed by D-aspartate oxidase: Daao1 (123694728).
Acetate <=> Acetyl adenylate. ATP + Acetate <=> Diphosphate + Acetyl adenylate (R00316, EC 6.2.1.1). Catalysed by acetyl-CoA synthetase: AcCoAS.
Acetyl adenylate <=> Acetyl-CoA. Acetyl adenylate + CoA <=> AMP + Acetyl-CoA (R00236, EC 6.2.1.1). Catalysed by acetyl-CoA synthetase: AcCoAS.
Acetaldehyde <=> Acetate. Acetaldehyde + NAD+ + H2O <=> Acetate + NADH + H+ (R00710, EC 1.2.1.3). Catalysed by aldehyde dehydrogenase (NAD+): 123694111, 123694112, Aldh; aldehyde dehydrogenase family 7 member A1: Aldh7A1.
Acetaldehyde <=> Acetate. Acetaldehyde + NADP+ + H2O <=> Acetate + NADPH + H+ (R00711, EC 1.2.1.5). Catalysed by aldehyde dehydrogenase (NAD(P)+): Aldh-III.
Acetyl phosphate <=> Acetate. Acetyl phosphate + H2O <=> Acetate + Orthophosphate (R00317, EC 3.6.1.7). Catalysed by acylphosphatase: 123693556, 123696082, 123696736.
Pyruvate <=> Acetyl-CoA. Pyruvate + CoA + NAD+ <=> Acetyl-CoA + CO2 + NADH + H+ (R00209, EC 1.2.1.104). Catalysed by pyruvate dehydrogenase E1 component subunit alpha: L(b002) (123701287); pyruvate dehydrogenase E1 component subunit beta: Pdhb (123695023); dihydrolipoyl dehydrogenase: DLDH; pyruvate dehydrogenase E2 component (dihydrolipoyllysine-residue acetyltransferase): muc (123697967).
Pyruvate <=> (S)-Lactate. (S)-Lactate + NAD+ <=> Pyruvate + NADH + H+ (R00703, EC 1.1.1.27). Catalysed by L-lactate dehydrogenase: Ldh (123705198).
Pyruvate <=> L-Cysteine. L-Cysteine + H2O <=> Hydrogen sulfide + Pyruvate + Ammonia (R00782, EC 4.4.1.1, 4.4.1.13). Catalysed by kynurenine---oxoglutarate transaminase / cysteine-S-conjugate beta-lyase / glutamine---phenylpyruvate transaminase: Kyat; cystathionine gamma-lyase: Cth.
L-Cystine <=> Thiocysteine. L-Cystine + H2O <=> Pyruvate + Ammonia + Thiocysteine (R02408, EC 4.4.1.1, 4.4.1.13). Catalysed by kynurenine---oxoglutarate transaminase / cysteine-S-conjugate beta-lyase / glutamine---phenylpyruvate transaminase: Kyat; cystathionine gamma-lyase: Cth.
L-Cysteate <=> 3-Sulfopyruvate. L-Cysteate + 2-Oxoglutarate <=> 3-Sulfopyruvate + L-Glutamate (R02433, EC 2.6.1.1). Catalysed by aspartate aminotransferase, cytoplasmic: Got1; aspartate aminotransferase, mitochondrial: Got2.
3-Sulfinylpyruvate <=> 3-Sulfino-L-alanine. 3-Sulfino-L-alanine + 2-Oxoglutarate <=> 3-Sulfinylpyruvate + L-Glutamate (R02619, EC 2.6.1.1). Catalysed by aspartate aminotransferase, cytoplasmic: Got1; aspartate aminotransferase, mitochondrial: Got2.
3-Sulfino-L-alanine <=> L-Cysteine. L-Cysteine + Oxygen <=> 3-Sulfino-L-alanine (R00893, EC 1.13.11.20). Catalysed by cysteine dioxygenase: 123704117, 123704118.
L-Cysteine + [Enzyme]-cysteine <=> [Enzyme]-S-sulfanylcysteine. [Enzyme]-cysteine + L-Cysteine <=> [Enzyme]-S-sulfanylcysteine + L-Alanine (R07460, EC 2.8.1.7). Catalysed by cysteine desulfurase: Nfs1 (123705923).
3-Sulfino-L-alanine <=> Hypotaurine. 3-Sulfino-L-alanine <=> Hypotaurine + CO2 (R02466, EC 4.1.1.15, 4.1.1.29). Catalysed by glutamate decarboxylase: Gad1; sulfinoalanine decarboxylase / aspartate 1-decarboxylase: black, 123700892.
Taurine <=> L-Cysteate. L-Cysteate <=> Taurine + CO2 (R01682, EC 4.1.1.15, 4.1.1.29). Catalysed by glutamate decarboxylase: Gad1; sulfinoalanine decarboxylase / aspartate 1-decarboxylase: black, 123700892.
Mercaptopyruvate <=> L-Cysteine. L-Cysteine + 2-Oxoglutarate <=> Mercaptopyruvate + Glutamate (R00896, EC 2.6.1.1). Catalysed by aspartate aminotransferase, cytoplasmic: Got1; aspartate aminotransferase, mitochondrial: Got2.
Phosphoenolpyruvate <=> Pyruvate. Nucleoside triphosphate + Pyruvate <=> NDP + Phosphoenolpyruvate (R02320, EC 2.7.1.40). Catalysed by pyruvate kinase: 123693164, 123693476.
2-Oxoglutarate <=> Succinyl-CoA. 2-Oxoglutarate + CoA + NAD+ <=> Succinyl-CoA + CO2 + NADH + H+ (R08549, EC 1.2.1.105). Catalysed by 2-oxoglutarate dehydrogenase E1 component: 123691157, Nc73EF; dihydrolipoyl dehydrogenase: DLDH; 2-oxoglutarate dehydrogenase E2 component (dihydrolipoamide succinyltransferase): 123699743, 123702326.
D-Glutamate <=> D-Glutamine. D-Glutamine + H2O <=> D-Glutamate + Ammonia (R01579, EC 3.5.1.2). Catalysed by glutaminase: GLS.
Desmosterol <=> Cholesterol. Cholesterol + NADP+ <=> Desmosterol + H+ + NADPH (R01457, EC 1.3.1.72). Catalysed by Delta24-sterol reductase: 123698824, 123703563.
7-Dehydrodesmosterol <=> 7-Dehydrocholesterol. 7-Dehydrodesmosterol + NADPH + H+ <=> 7-Dehydrocholesterol + NADP+ (R07507, EC 1.3.1.72). Catalysed by Delta24-sterol reductase: 123698824, 123703563.
Lathosterol <=> 5alpha-Cholesta-7,24-dien-3beta-ol. Lathosterol + NADP+ <=> 5alpha-Cholesta-7,24-dien-3beta-ol + NADPH + H+ (R05703, EC 1.3.1.72). Catalysed by Delta24-sterol reductase: 123698824, 123703563.
2-Methylpropanoyl-CoA <=> 2-Methylprop-2-enoyl-CoA. 2-Methylpropanoyl-CoA + Acceptor <=> 2-Methylprop-2-enoyl-CoA + Reduced acceptor (R02661, EC 1.3.8.1, 1.3.8.5, 1.3.8.7). Catalysed by butyryl-CoA dehydrogenase: Arc42; acyl-CoA dehydrogenase: Mcad; short-chain 2-methylacyl-CoA dehydrogenase: Acade.
2-Methylprop-2-enoyl-CoA <=> (S)-3-Hydroxyisobutyryl-CoA. 2-Methylprop-2-enoyl-CoA + H2O <=> (S)-3-Hydroxyisobutyryl-CoA (R04224, EC 4.2.1.17). Catalysed by enoyl-CoA hydratase: Echs1; enoyl-CoA hydratase / long-chain 3-hydroxyacyl-CoA dehydrogenase: Mtpalpha.
(S)-3-Hydroxyisobutyryl-CoA <=> (S)-3-Hydroxyisobutyrate. (S)-3-Hydroxyisobutyryl-CoA + H2O <=> CoA + (S)-3-Hydroxyisobutyrate (R05064, EC 3.1.2.4). Catalysed by 3-hydroxyisobutyryl-CoA hydrolase: Hibch.
(S)-3-Hydroxyisobutyrate <=> (S)-Methylmalonate semialdehyde. (S)-3-Hydroxyisobutyrate + NAD+ <=> (S)-Methylmalonate semialdehyde + NADH + H+ (R05066, EC 1.1.1.31). Catalysed by 3-hydroxyisobutyrate/3-hydroxypropionate dehydrogenase: hibadh.
(S)-Methylmalonate semialdehyde <=> Propanoyl-CoA. (S)-Methylmalonate semialdehyde + CoA + NAD+ <=> Propanoyl-CoA + CO2 + NADH + H+ (R00935, EC 1.2.1.27). Catalysed by malonate-semialdehyde dehydrogenase (acetylating) / methylmalonate-semialdehyde dehydrogenase: 123697403.
(S)-Methylmalonate semialdehyde <=> Methylmalonate. (S)-Methylmalonate semialdehyde + NAD+ + H2O <=> Methylmalonate + NADH + H+ (R03869, EC 1.2.1.3). Catalysed by aldehyde dehydrogenase (NAD+): 123694111, 123694112, Aldh; aldehyde dehydrogenase family 7 member A1: Aldh7A1.
(S)-Methylmalonate semialdehyde <=> L-3-Aminoisobutanoate. L-3-Aminoisobutanoate + 2-Oxoglutarate <=> (S)-Methylmalonate semialdehyde + L-Glutamate (R04188, EC 2.6.1.22). Catalysed by 4-aminobutyrate aminotransferase / (S)-3-amino-2-methylpropionate transaminase: Gabat.
2-Methylpropanoyl-CoA <=> [Dihydrolipoyllysine-residue (2-methylpropanoyl)transferase] S-(2-methylpropanoyl)dihydrolipoyllysine. 2-Methylpropanoyl-CoA + Enzyme N6-(dihydrolipoyl)lysine <=> CoA + [Dihydrolipoyllysine-residue (2-methylpropanoyl)transferase] S-(2-methylpropanoyl)dihydrolipoyllysine (R02662, EC 2.3.1.168). Catalysed by 2-oxoisovalerate dehydrogenase E2 component (dihydrolipoyl transacylase): Dbct.
(9Z,12Z,15Z)-Octadecatrienoic acid <=> Phosphatidylcholine. Phosphatidylcholine + H2O <=> 1-Acyl-sn-glycero-3-phosphocholine + (9Z,12Z,15Z)-Octadecatrienoic acid (R07859, EC 3.1.1.4). Catalysed by secretory phospholipase A2: GXIVsPLA2 (123697716); phospholipase B1, membrane-associated: 123693122; calcium-independent phospholipase A2: iPLA2-VIA (123694681).
Phosphatidylcholine <=> Phosphatidate. Phosphatidylcholine + H2O <=> Phosphatidate + Choline (R01310, EC 3.1.4.4). Catalysed by phospholipase D1/2: Pld (123692143); phospholipase D3/4: 123696690.
Phosphatidylcholine <=> Phosphatidylserine. Phosphatidylcholine + L-Serine <=> Phosphatidylserine + Choline (R07377). Catalysed by phosphatidylserine synthase 1: l(3)77CDf (123706279).
Phenylpyruvate <=> 2-Hydroxyphenylacetate. Phenylpyruvate + Oxygen <=> 2-Hydroxyphenylacetate + CO2 (R01372, EC 1.13.11.27). Catalysed by 4-hydroxyphenylpyruvate dioxygenase: 123696011, 123696100.
Phenylpyruvate <=> 2-Hydroxy-3-phenylpropenoate (R01378, EC 5.3.2.1). Catalysed by phenylpyruvate tautomerase: Mif (123700015).
Phenylacetic acid <=> Phenylacetaldehyde. Phenylacetaldehyde + NAD+ + H2O <=> Phenylacetic acid + NADH + H+ (R02536, EC 1.2.1.5). Catalysed by aldehyde dehydrogenase (NAD(P)+): Aldh-III.
Phenylacetic acid <=> Phenylacetaldehyde. Phenylacetaldehyde + NADP+ + H2O <=> Phenylacetic acid + NADPH + H+ (R02537, EC 1.2.1.5). Catalysed by aldehyde dehydrogenase (NAD(P)+): Aldh-III.
L-Phenylalanine <=> Phenethylamine. L-Phenylalanine <=> Phenethylamine + CO2 (R00699, EC 4.1.1.28). Catalysed by aromatic-L-amino-acid/L-tryptophan decarboxylase: 123706289.
L-Phenylalanine <=> L-Tyrosine. Tetrahydrobiopterin + L-Phenylalanine + Oxygen <=> Dihydrobiopterin + L-Tyrosine + H2O (R01795, EC 1.14.16.1). Catalysed by phenylalanine-4-hydroxylase: 123705275.
L-Tyrosine + 3,4-Dihydroxy-L-phenylalanine <=> Dopaquinone. 3,4-Dihydroxy-L-phenylalanine + L-Tyrosine + Oxygen <=> Dopaquinone + 3,4-Dihydroxy-L-phenylalanine + H2O (R02078, EC 1.14.18.1). Catalysed by tyrosinase: 123700395, PPO2.
3-(4-Hydroxyphenyl)pyruvate <=> 2-Hydroxy-3-(4-hydroxyphenyl)propenoate (R03342, EC 5.3.2.1). Catalysed by phenylpyruvate tautomerase: Mif.
4-Hydroxyphenylacetaldehyde <=> 4-Hydroxyphenylacetate. 4-Hydroxyphenylacetaldehyde + NAD+ + H2O <=> 4-Hydroxyphenylacetate + NADH + H+ (R02695, EC 1.2.1.5). Catalysed by aldehyde dehydrogenase (NAD(P)+): Aldh-III.
4-Hydroxyphenylacetaldehyde <=> 4-Hydroxyphenylacetate. 4-Hydroxyphenylacetaldehyde + NADP+ + H2O <=> 4-Hydroxyphenylacetate + NADPH + H+ (R02697, EC 1.2.1.5). Catalysed by aldehyde dehydrogenase (NAD(P)+): Aldh-III.
Caffeate <=> Caffeoyl-CoA. ATP + Caffeate + CoA <=> AMP + Diphosphate + Caffeoyl-CoA (R01943, EC 6.2.1.12). Catalysed by 4-coumarate--CoA ligase: 123697206.
Ferulate <=> Feruloyl-CoA. ATP + Ferulate + CoA <=> AMP + Diphosphate + Feruloyl-CoA (R02194, EC 6.2.1.12). Catalysed by 4-coumarate--CoA ligase: 123697206.
Sinapate <=> Sinapoyl-CoA. ATP + Sinapate + CoA <=> AMP + Diphosphate + Sinapoyl-CoA (R02221, EC 6.2.1.12). Catalysed by 4-coumarate--CoA ligase: 123697206.
5-Hydroxyferulic acid <=> 5-Hydroxyferuloyl-CoA. 5-Hydroxyferulic acid + CoA + ATP <=> 5-Hydroxyferuloyl-CoA + AMP + Diphosphate (R06583, EC 6.2.1.12). Catalysed by 4-coumarate--CoA ligase: 123697206.
4-Coumaryl alcohol <=> p-Hydroxyphenyl lignin (R04007, EC 1.11.1.7). Catalysed by peroxiredoxin 6: Prx6a (123705389).
Coniferyl alcohol <=> Guaiacyl lignin (R02596, EC 1.11.1.7). Catalysed by peroxiredoxin 6: Prx6a.
Sinapyl alcohol <=> Syringyl lignin (R03919, EC 1.11.1.7). Catalysed by peroxiredoxin 6: Prx6a.
2,3-Bisphospho-D-glycerate <=> 2-Phospho-D-glycerate. 2,3-Bisphospho-D-glycerate + H2O <=> 2-Phospho-D-glycerate + Orthophosphate (R09532, EC 3.1.3.80). Catalysed by multiple inositol-polyphosphate phosphatase / 2,3-bisphosphoglycerate 3-phosphatase: 123691436, 123692390, 123692644, 123696296.
D-Ribulose 5-phosphate <=> D-Ribulose. ATP + D-Ribulose <=> ADP + D-Ribulose 5-phosphate (R01526, EC 2.7.1.47). Catalysed by D-ribulokinase: 123691352.
GMP <=> GDP. GDP + H2O <=> GMP + Orthophosphate (R00328, EC 3.6.1.6). Catalysed by ectonucleoside triphosphate diphosphohydrolase 5/6: NTPase (123700531); soluble calcium-activated nucleotidase 1: 123695902.
Guanosine 3'-diphosphate 5'-triphosphate <=> Guanosine 3',5'-bis(diphosphate). Guanosine 3'-diphosphate 5'-triphosphate + H2O <=> Guanosine 3',5'-bis(diphosphate) + Orthophosphate (R03409, EC 3.6.1.11). Catalysed by exopolyphosphatase: pn (123704605).
GDP <=> GTP. GTP + Pyruvate <=> GDP + Phosphoenolpyruvate (R00430, EC 2.7.1.40). Catalysed by pyruvate kinase: 123693164, 123693476.
GTP <=> 3',5'-Cyclic GMP. GTP <=> 3',5'-Cyclic GMP + Diphosphate (R00434, EC 4.6.1.1, 4.6.1.2). Catalysed by guanylate cyclase, other: 123691142, Gyc32E (123695408), Gyc88E (123702764); adenylate cyclase 1: 123690912; adenylate cyclase 2: Adcy2 (123694127); adenylate cyclase 3: Ac3 (123705887); adenylate cyclase 5: 123705545; adenylate cyclase 9: Ac13E (123691575); adenylate cyclase 10: 123699281, 123700913; guanylate cyclase soluble subunit alpha: Gycalpha99B (123701203); guanylate cyclase soluble subunit beta: Gycbeta100B (123701196); guanylate cyclase 2F: 123704653; atrial natriuretic peptide receptor 1: 123699277, Gcy (123700890).
3',5'-Cyclic GMP <=> GMP. 3',5'-Cyclic GMP + H2O <=> GMP (R01234, EC 3.1.4.17, 3.1.4.35). Catalysed by dual 3',5'-cyclic-AMP and -GMP phosphodiesterase 11: Pde11 (123697877); calcium/calmodulin-dependent 3',5'-cyclic nucleotide phosphodiesterase: Pde1c (123705916); retinal rod rhodopsin-sensitive cGMP 3',5'-cyclic phosphodiesterase subunit delta: PrBP (123692175); cGMP-specific 3',5'-cyclic phosphodiesterase, invertebrate: 123702712; cGMP-dependent 3',5'-cyclic phosphodiesterase: 123693552; cAMP and cAMP-inhibited cGMP 3',5'-cyclic phosphodiesterase 10: 123696869, 123705262.
Xanthosine 5'-phosphate <=> Xanthosine. Xanthosine 5'-phosphate + H2O <=> Xanthosine + Orthophosphate (R02719, EC 3.1.3.5). Catalysed by 5'-nucleotidase: Nt5b, 123702008.
Xanthosine <=> Xanthine. Xanthosine + Orthophosphate <=> Xanthine + alpha-D-Ribose 1-phosphate (R02297, EC 2.4.2.1). Catalysed by purine-nucleoside phosphorylase: 123694299.
1,7-Dimethylxanthine <=> 1,7-Dimethyluric acid. 1,7-Dimethylxanthine + Oxygen + H2O <=> 1,7-Dimethyluric acid + Hydrogen peroxide (R07977, EC 1.17.3.2). Catalysed by xanthine dehydrogenase/oxidase: Xdh2, ry, 123697136, 123697296, 123697297, 123697321, 123697431, 123697493, 123697591.
dGTP <=> dGMP. dGTP + H2O <=> dGMP + Diphosphate (R01855, EC 3.6.1.-). Catalysed by XTP/dITP diphosphohydrolase: 123706457.
Deoxyguanosine <=> dGMP. ATP + Deoxyguanosine <=> ADP + dGMP (R01967, EC 2.7.1.145). Catalysed by deoxynucleoside kinase: 123694796, 123695479.
Deoxyguanosine <=> dGMP. dGMP + H2O <=> Deoxyguanosine + Orthophosphate (R01968, EC 3.1.3.5, 3.1.3.89). Catalysed by 5'-nucleotidase: Nt5b, 123702008; 5'-deoxynucleotidase: 123705791.
Deoxyguanosine <=> Guanine. Deoxyguanosine + Orthophosphate <=> Guanine + 2-Deoxy-D-ribose 1-phosphate (R01969, EC 2.4.2.1). Catalysed by purine-nucleoside phosphorylase: 123694299.
Dihydrofolate <=> Folate. Dihydrofolate + NAD+ <=> Folate + NADH + H+ (R02235, EC 1.5.1.3). Catalysed by dihydrofolate reductase: Dhfr.
Folate <=> Tetrahydrofolate. Tetrahydrofolate + 2 NAD+ <=> Folate + 2 NADH + 2 H+ (R00937, EC 1.5.1.3). Catalysed by dihydrofolate reductase: Dhfr.
Tetrahydrofolate <=> 10-Formyltetrahydrofolate. 10-Formyltetrahydrofolate + NADP+ + H2O <=> Tetrahydrofolate + CO2 + NADPH + H+ (R00941, EC 1.5.1.6). Catalysed by formyltetrahydrofolate dehydrogenase: 123700338.
Tetrahydrofolate <=> 5,10-Methenyltetrahydrofolate. 5'-Phosphoribosylglycinamide + 5,10-Methenyltetrahydrofolate + H2O <=> 5'-Phosphoribosyl-N-formylglycinamide + Tetrahydrofolate (R04326, EC 2.1.2.2). Catalysed by phosphoribosylamine--glycine ligase / phosphoribosylglycinamide formyltransferase / phosphoribosylformylglycinamidine cyclo-ligase: Gart.
Folate <=> Tetrahydrofolate. Tetrahydrofolate + 2 NADP+ <=> Folate + 2 NADPH + 2 H+ (R00940, EC 1.5.1.3). Catalysed by dihydrofolate reductase: Dhfr.
Dihydrofolate <=> Folate. Dihydrofolate + NADP+ <=> Folate + NADPH + H+ (R02236, EC 1.5.1.3). Catalysed by dihydrofolate reductase: Dhfr.
Methanethiol <=> Hydrogen sulfide. Methanethiol + Oxygen + H2O <=> Hydrogen sulfide + Formaldehyde + Hydrogen peroxide (R01851, EC 1.8.3.4). Catalysed by methanethiol oxidase: 123694465.
AMP <=> Adenosine. ATP + Adenosine <=> ADP + AMP (R00185, EC 2.7.1.20). Catalysed by adenosine kinase: Adk2 (123697838).
Adenosine <=> Adenine. Adenosine + Orthophosphate <=> Adenine + alpha-D-Ribose 1-phosphate (R01561, EC 2.4.2.1). Catalysed by purine-nucleoside phosphorylase: 123694299.
AMP <=> Adenine. AMP + Diphosphate <=> Adenine + 5-Phospho-alpha-D-ribose 1-diphosphate (R00190, EC 2.4.2.7). Catalysed by adenine phosphoribosyltransferase: Aprt (123703278).
P1,P4-Bis(5'-adenosyl)tetraphosphate <=> ATP. P1,P4-Bis(5'-adenosyl)tetraphosphate + H2O <=> ATP + AMP (R00184, EC 3.6.1.17). Catalysed by bis(5'-nucleosidyl)-tetraphosphatase: Apf (123698913).
ATP <=> 3',5'-Cyclic AMP. ATP <=> 3',5'-Cyclic AMP + Diphosphate (R00089, EC 4.6.1.1). Catalysed by adenylate cyclase 1: 123690912; adenylate cyclase 2: Adcy2; adenylate cyclase 3: Ac3; adenylate cyclase 5: 123705545; adenylate cyclase 9: Ac13E; adenylate cyclase 10: 123699281, 123700913.
3',5'-Cyclic AMP <=> AMP. 3',5'-Cyclic AMP + H2O <=> AMP (R00191, EC 3.1.4.17, 3.1.4.53). Catalysed by cAMP-specific phosphodiesterase 4: dnc (123692520); dual 3',5'-cyclic-AMP and -GMP phosphodiesterase 11: Pde11; calcium/calmodulin-dependent 3',5'-cyclic nucleotide phosphodiesterase: Pde1c; cGMP-dependent 3',5'-cyclic phosphodiesterase: 123693552; high affinity cAMP-specific and IBMX-insensitive 3',5'-cyclic phosphodiesterase 8: Pde8 (123698984); cAMP and cAMP-inhibited cGMP 3',5'-cyclic phosphodiesterase 10: 123696869, 123705262.
dATP <=> dADP. dATP + Pyruvate <=> dADP + Phosphoenolpyruvate (R01138, EC 2.7.1.40). Catalysed by pyruvate kinase: 123693164, 123693476.
dADP <=> dAMP. ATP + dAMP <=> ADP + dADP (R01547, EC 2.7.4.3). Catalysed by adenylate kinase: Ak2, Ak1; adenylate kinase: Ak6.
dAMP <=> Deoxyadenosine. dAMP + H2O <=> Deoxyadenosine + Orthophosphate (R02088, EC 3.1.3.5, 3.1.3.89). Catalysed by 5'-nucleotidase: Nt5b, 123702008; 5'-deoxynucleotidase: 123705791.
Deoxyadenosine <=> Deoxyinosine. Deoxyadenosine + H2O <=> Deoxyinosine + Ammonia (R02556, EC 3.5.4.4). Catalysed by adenosine deaminase CECR1: 123700166, 123700328, 123700329.
Deoxyadenosine <=> Adenine. Deoxyadenosine + Orthophosphate <=> Adenine + 2-Deoxy-D-ribose 1-phosphate (R02557, EC 2.4.2.1). Catalysed by purine-nucleoside phosphorylase: 123694299.
dAMP <=> Deoxyadenosine. ATP + Deoxyadenosine <=> ADP + dAMP (R02089, EC 2.7.1.145). Catalysed by deoxynucleoside kinase: 123694796, 123695479.
Sulfite <=> Sulfate. Sulfite + Oxygen + H2O <=> Sulfate + Hydrogen peroxide (R00533, EC 1.8.3.1). Catalysed by sulfite oxidase: shop (123692714).
S-Sulfanylglutathione <=> Sulfite. S-Sulfanylglutathione + Oxygen + H2O <=> Glutathione + Sulfite (R08678, EC 1.13.11.18). Catalysed by sulfur dioxygenase: 123697451.
1-(5'-Phosphoribosyl)-5-amino-4-imidazolecarboxamide <=> 5-Amino-4-imidazolecarboxyamide. 1-(5'-Phosphoribosyl)-5-amino-4-imidazolecarboxamide + Diphosphate <=> 5-Amino-4-imidazolecarboxyamide + 5-Phospho-alpha-D-ribose 1-diphosphate (R04378, EC 2.4.2.7). Catalysed by adenine phosphoribosyltransferase: Aprt.
Hypoxanthine <=> Deoxyinosine. Deoxyinosine + Orthophosphate <=> Hypoxanthine + 2-Deoxy-D-ribose 1-phosphate (R02748, EC 2.4.2.1). Catalysed by purine-nucleoside phosphorylase: 123694299.
IMP <=> GMP. IMP + Ammonia + NADP+ <=> GMP + NADPH + H+ (R01134, EC 1.7.1.7). Catalysed by GMP reductase: 123701746.
Dimethylallyl diphosphate <=> tRNA containing 6-isopentenyladenosine. Dimethylallyl diphosphate + tRNA adenine <=> Diphosphate + tRNA containing 6-isopentenyladenosine (R01122, EC 2.5.1.75). Catalysed by tRNA dimethylallyltransferase: 123694660.
3-Methyl-2-oxobutanoic acid <=> [Dihydrolipoyllysine-residue (2-methylpropanoyl)transferase] S-(2-methylpropanoyl)dihydrolipoyllysine. 3-Methyl-2-oxobutanoic acid + Enzyme N6-(lipoyl)lysine <=> [Dihydrolipoyllysine-residue (2-methylpropanoyl)transferase] S-(2-methylpropanoyl)dihydrolipoyllysine + CO2 (R01701, EC 1.2.4.4). Catalysed by 2-oxoisovalerate dehydrogenase E1 component subunit alpha: BckdhA; 2-oxoisovalerate dehydrogenase E1 component subunit beta: BckdhB.
2-Oxobutanoate <=> 2-(alpha-Hydroxypropyl)thiamine diphosphate. 2-Oxobutanoate + Thiamin diphosphate <=> 2-(alpha-Hydroxypropyl)thiamine diphosphate + CO2 (R10996, EC 1.2.4.4). Catalysed by 2-oxoisovalerate dehydrogenase E1 component subunit alpha: BckdhA; 2-oxoisovalerate dehydrogenase E1 component subunit beta: BckdhB.
2-(alpha-Hydroxypropyl)thiamine diphosphate <=> Enzyme N6-(S-propyldihydrolipoyl)lysine. 2-(alpha-Hydroxypropyl)thiamine diphosphate + Enzyme N6-(lipoyl)lysine <=> Enzyme N6-(S-propyldihydrolipoyl)lysine + Thiamin diphosphate (R10997, EC 1.2.4.4). Catalysed by 2-oxoisovalerate dehydrogenase E1 component subunit alpha: BckdhA; 2-oxoisovalerate dehydrogenase E1 component subunit beta: BckdhB.
(S)-3-Methyl-2-oxopentanoic acid <=> [Dihydrolipoyllysine-residue (2-methylpropanoyl)transferase] S-(2-methylbutanoyl)dihydrolipoyllysine. (S)-3-Methyl-2-oxopentanoic acid + Enzyme N6-(lipoyl)lysine <=> [Dihydrolipoyllysine-residue (2-methylpropanoyl)transferase] S-(2-methylbutanoyl)dihydrolipoyllysine + CO2 (R04225, EC 1.2.4.4). Catalysed by 2-oxoisovalerate dehydrogenase E1 component subunit alpha: BckdhA; 2-oxoisovalerate dehydrogenase E1 component subunit beta: BckdhB.
(S)-2-Methylbutanoyl-CoA <=> [Dihydrolipoyllysine-residue (2-methylpropanoyl)transferase] S-(2-methylbutanoyl)dihydrolipoyllysine. (S)-2-Methylbutanoyl-CoA + Enzyme N6-(dihydrolipoyl)lysine <=> CoA + [Dihydrolipoyllysine-residue (2-methylpropanoyl)transferase] S-(2-methylbutanoyl)dihydrolipoyllysine (R03174, EC 2.3.1.168). Catalysed by 2-oxoisovalerate dehydrogenase E2 component (dihydrolipoyl transacylase): Dbct.
D-Fructose <=> D-Fructose 6-phosphate. ATP + D-Fructose <=> ADP + D-Fructose 6-phosphate (R00760, EC 2.7.1.1). Catalysed by hexokinase: Hex-A, 123703521.
D-Fructose 1-phosphate <=> Glycerone phosphate. D-Fructose 1-phosphate <=> Glycerone phosphate + D-Glyceraldehyde (R02568, EC 4.1.2.13). Catalysed by fructose-bisphosphate aldolase, class I: 123700153, 123700155, 123700502.
alpha-D-Glucose <=> beta-D-Glucose (R01602, EC 5.1.3.3). Catalysed by aldose 1-epimerase: 123701305, 123701394, 123701545, 123701546.
beta-D-Glucose <=> beta-D-Glucose 6-phosphate. ATP + beta-D-Glucose <=> ADP + beta-D-Glucose 6-phosphate (R01600, EC 2.7.1.1). Catalysed by hexokinase: Hex-A, 123703521.
beta-D-Glucose <=> beta-D-Glucose 6-phosphate. beta-D-Glucose + ADP <=> beta-D-Glucose 6-phosphate + AMP (R09086, EC 2.7.1.147). Catalysed by ADP-dependent glucokinase: 123697512.
CMP <=> Cytidine. CMP + H2O <=> Cytidine + Orthophosphate (R00511, EC 3.1.3.5, 3.1.3.91). Catalysed by 5'-nucleotidase: Nt5b, 123702008; 7-methylguanosine nucleotidase: cN-IIIB (123691973).
Cytidine <=> Uridine. Cytidine + H2O <=> Uridine + Ammonia (R01878, EC 3.5.4.5). Catalysed by cytidine deaminase: 123697676.
Malonate <=> Malonyl-CoA. ATP + Malonate + CoA <=> AMP + Diphosphate + Malonyl-CoA (R12300, EC 6.2.1.76, 6.2.1.-). Catalysed by malonyl-CoA/methylmalonyl-CoA synthetase: Acsf3.
Uracil <=> Pseudouridine 5'-phosphate. Uracil + D-Ribose 5-phosphate <=> Pseudouridine 5'-phosphate + H2O (R01055, EC 4.2.1.70). Catalysed by pseudouridylate synthase / pseudouridine kinase: 123700968.
CMP <=> Cytidine. ATP + Cytidine <=> ADP + CMP (R00513, EC 2.7.1.48). Catalysed by uridine kinase: l(2)k01209 (123694181), Uck (123705185).
CMP <=> Cytidine. UTP + Cytidine <=> UDP + CMP (R00516). Catalysed by uridine kinase: l(2)k01209, Uck.
CMP <=> Cytidine. GTP + Cytidine <=> GDP + CMP (R00517, EC 2.7.1.48). Catalysed by uridine kinase: l(2)k01209, Uck.
CMP <=> Cytidine. dATP + Cytidine <=> dADP + CMP (R01548). Catalysed by uridine kinase: l(2)k01209, Uck.
CMP <=> Cytidine. dGTP + Cytidine <=> dGDP + CMP (R02091). Catalysed by uridine kinase: l(2)k01209, Uck.
CMP <=> Cytidine. dCTP + Cytidine <=> dCDP + CMP (R02371). Catalysed by uridine kinase: l(2)k01209, Uck.
CMP <=> Cytidine. dUTP + Cytidine <=> dUDP + CMP (R02372). Catalysed by uridine kinase: l(2)k01209, Uck.
CDP <=> CMP. ATP + CMP <=> ADP + CDP (R00512, EC 2.7.4.14). Catalysed by UMP-CMP kinase: Dak1.
dUDP <=> dUMP. ATP + dUMP <=> ADP + dUDP (R02098, EC 2.7.4.9). Catalysed by dTMP kinase: 123695534.
dUMP <=> dCMP. dCMP + H2O <=> dUMP + Ammonia (R01663, EC 3.5.4.12). Catalysed by dCMP deaminase: 123701419.
D-Proline <=> 1-Pyrroline-2-carboxylate. D-Proline + Oxygen <=> 1-Pyrroline-2-carboxylate + Hydrogen peroxide (R02894, EC 1.4.3.3). Catalysed by D-amino-acid oxidase: Daao2.
L-Serine <=> L-Cysteine. L-Serine + Hydrogen sulfide <=> L-Cysteine + H2O (R00891, EC 4.2.1.22). Catalysed by cystathionine beta-synthase: 123699953, 123699954.
L-Serine <=> 5,10-Methylenetetrahydromethanopterin. L-Serine + 5,6,7,8-Tetrahydromethanopterin <=> 5,10-Methylenetetrahydromethanopterin + Glycine + H2O (R09099, EC 2.1.2.1). Catalysed by glycine hydroxymethyltransferase: Shmt.
UDP-N-acetyl-alpha-D-glucosamine <=> Chitin. UDP-N-acetyl-alpha-D-glucosamine + Chitin <=> UDP + Chitin (R02335, EC 2.4.1.16). Catalysed by chitin synthase: kkv (123705773), 123705808.
Chitin <=> N-Acetyl-D-glucosamine. Chitin + H2O <=> N-Acetyl-D-glucosamine + Chitin (R01206, EC 3.2.1.14). Catalysed by chitinase: Cht11 (123693948), Cht7 (123695290), Cht5 (123700674), 123703293, Cht2 (123703978).
Chitin <=> Chitobiose. Chitin + H2O <=> Chitobiose + Chitin (R02334, EC 3.2.1.14). Catalysed by chitinase: Cht11, Cht7, Cht5, 123703293, Cht2.
Chitobiose <=> N-Acetyl-D-glucosamine. Chitobiose + H2O <=> 2 N-Acetyl-D-glucosamine (R00022, EC 3.2.1.52). Catalysed by hexosaminidase: Hexo1, Hexo2, 123699229.
Uroporphyrinogen I <=> Coproporphyrinogen I. Uroporphyrinogen I <=> Coproporphyrinogen I + 4 CO2 (R04972, EC 4.1.1.37). Catalysed by uroporphyrinogen decarboxylase: Urod.
Heme <=> Biliverdin. Heme + 3 [Reduced NADPH---hemoprotein reductase] + 3 Oxygen <=> Biliverdin + CO + Fe2+ + 3 [Oxidized NADPH---hemoprotein reductase] + 3 H2O (R00311, EC 1.14.14.18). Catalysed by heme oxygenase 2: Ho (123703164).
Heme <=> Cytochrome c. Cytochrome c <=> Apocytochrome c + Heme (R02480, EC 4.4.1.17). Catalysed by cytochrome c heme-lyase: Cchl (123692519).
Heme <=> Heme O. Heme + H2O + trans,trans-Farnesyl diphosphate <=> Heme O + Diphosphate (R07411, EC 2.5.1.141). Catalysed by heme o synthase: Cox10 (123691037).
Heme O <=> Heme A. Heme O + H2O + 2 Acceptor <=> Heme A + 2 Reduced acceptor (R07412, EC 1.17.99.9). Catalysed by heme a synthase: 123697079.
L-Proline <=> Hydroxyproline. L-Proline + 2-Oxoglutarate + Oxygen <=> Hydroxyproline + Succinate + CO2 (R01252, EC 1.14.11.2). Catalysed by prolyl 4-hydroxylase: PH4alphaEFB (123693970).
Hydroxyproline <=> L-1-Pyrroline-3-hydroxy-5-carboxylate. Hydroxyproline + NAD+ <=> L-1-Pyrroline-3-hydroxy-5-carboxylate + NADH + H+ (R03291, EC 1.5.1.2). Catalysed by pyrroline-5-carboxylate reductase: P5cr, P5cr-2.
Hydroxyproline <=> L-1-Pyrroline-3-hydroxy-5-carboxylate. Hydroxyproline + NADP+ <=> L-1-Pyrroline-3-hydroxy-5-carboxylate + NADPH + H+ (R03293, EC 1.5.1.2). Catalysed by pyrroline-5-carboxylate reductase: P5cr, P5cr-2.
alpha-D-Ribose 1-phosphate <=> D-Ribose 5-phosphate (R01057, EC 5.4.2.2, 5.4.2.7). Catalysed by phosphoglucomutase: Pgm1; phosphoglucomutase / phosphopentomutase: Pgm2a.
UMP <=> Uridine. UMP + H2O <=> Uridine + Orthophosphate (R00963, EC 3.1.3.5). Catalysed by 5'-nucleotidase: Nt5b, 123702008.
UMP <=> Uridine. UTP + Uridine <=> UDP + UMP (R00967). Catalysed by uridine kinase: l(2)k01209, Uck.
UMP <=> Uridine. GTP + Uridine <=> GDP + UMP (R00968, EC 2.7.1.48). Catalysed by uridine kinase: l(2)k01209, Uck.
UMP <=> Uridine. ITP + Uridine <=> IDP + UMP (R00970). Catalysed by uridine kinase: l(2)k01209, Uck.
UMP <=> Uridine. dGTP + Uridine <=> dGDP + UMP (R01880). Catalysed by uridine kinase: l(2)k01209, Uck.
UMP <=> Uridine. dTTP + Uridine <=> dTDP + UMP (R02097). Catalysed by uridine kinase: l(2)k01209, Uck.
UMP <=> Uridine. dCTP + Uridine <=> dCDP + UMP (R02327). Catalysed by uridine kinase: l(2)k01209, Uck.
UMP <=> Uridine. dUTP + Uridine <=> dUDP + UMP (R02332). Catalysed by uridine kinase: l(2)k01209, Uck.
